Organism: Bos taurus
Category: Metabolic

Description
A triglyceride (TG, triacylglycerol, TAG, or triacylglyceride) is an ester derived from glycerol and three fatty acids. Triglycerides are the main constituents of body fat in humans and other animals, as well as vegetable fat. They are also present in the blood to enable the bidirectional transference of adipose fat and blood glucose from the liver, and are a major component of human skin oils (Wikipedia). De novo biosynthesis of triglycerides is also known as the phosphatidic acid pathway, and it is mainly associated with the liver and adipose tissue. All membrane-localized enzymes are coloured dark green in the image. First, dihydroxyacetone phosphate (or glycerone phosphate) from glycolysis is used by the cytosolic enzyme glycerol-3-phosphate dehydrogenase [NAD(+)] to synthesize sn-glycerol 3-phosphate. Second, the mitochondrial outer membrane enzyme glycerol-3-phosphate acyltransferase esterifies an acyl-group to the sn-1 position of sn-glycerol 3-phosphate to form 1-acyl-sn-glycerol 3-phosphate (lysophosphatidic acid or LPA). The next three steps are localized to the endoplasmic reticulum membrane. The enzyme 1-acyl-sn-glycerol-3-phosphate acyltransferase converts LPA into phosphatidic acid (1,2-diacyl-sn-glycerol 3-phosphate) by esterifying an acyl-group to the sn-2 position of the glycerol backbone. Next, magnesium-dependent phosphatidate phosphatase catalyzes the conversion of phosphatidic acid into diacylglycerol. Last, the enzyme diacylglycerol O-acyltransferase synthesizes triacylglycerol from diacylglycerol and a fatty acyl-CoA.

Reactions
1. NADH + Dihydroxyacetone phosphate + Hydrogen Ion => NAD + Glycerol 3-phosphate; catalyst: Glycerol-3-phosphate dehydrogenase [NAD(+)], cytoplasmic (GPD1)
2. Oleoyl-CoA + Glycerol 3-phosphate => Coenzyme A + LPA(18:1(9Z)/0:0); catalyst: Dihydroxyacetone phosphate acyltransferase (GNPAT)
3. Transport: LPA(18:1(9Z)/0:0) [Mitochondrial Outer Membrane] => LPA(18:1(9Z)/0:0) [Endoplasmic Reticulum Membrane]
4. LPA(18:1(9Z)/0:0) + Erucoyl-CoA => Coenzyme A + PA(18:1(9Z)/22:1(13Z)); catalyst: 1-acyl-sn-glycerol-3-phosphate acyltransferase alpha (AGPAT1)
5. Water + PA(18:1(9Z)/22:1(13Z)) => DG(18:1(9Z)/22:1(13Z)/0:0) + Phosphate; catalyst: Lipin 1 (LPIN1)
6. Clupanodonoyl-CoA + DG(18:1(9Z)/22:1(13Z)/0:0) => Coenzyme A + TG(18:1(9Z)/22:1(13Z)/22:5(7Z,10Z,13Z,16Z,19Z)); catalyst: Diacylglycerol O-acyltransferase 1 (DGAT1)

Linked pathways
Glycolysis via Dihydroxyacetone phosphate

Proteins
Glycerol-3-phosphate dehydrogenase [NAD(+)], cytoplasmic (GPD1, Q5EA88); Dihydroxyacetone phosphate acyltransferase (GNPAT, A4IF87); Lipin 1 (LPIN1, E1BPE8); Diacylglycerol O-acyltransferase 1 (DGAT1, Q8MK44); 1-acyl-sn-glycerol-3-phosphate acyltransferase alpha (AGPAT1, Q95JH2)

Metabolites
Clupanodonoyl-CoA; Coenzyme A; DG(18:1(9Z)/22:1(13Z)/0:0); Dihydroxyacetone phosphate; Erucoyl-CoA; Glycerol 3-phosphate; Hydrogen Ion; LPA(18:1(9Z)/0:0); NAD; NADH; Oleoyl-CoA; PA(18:1(9Z)/22:1(13Z)); Phosphate; TG(18:1(9Z)/22:1(13Z)/22:5(7Z,10Z,13Z,16Z,19Z)); Water

Pathway: De Novo Triacylglycerol Biosynthesis TG(18:1(9Z)/22:1(13Z)/22:5(7Z,10Z,13Z,16Z,19Z)) (SMP0075348, PW076364)